One subsystem of 1496.2748.PATRIC.KEGGprot.bhi (csbl/cdifficile_diet_interactions), a genome-scale metabolic model of an organism or community that the file does not name: 4 reactions and 4 genes.
The model file names no subsystems; reactions are grouped by the subsystem or pathway that their identifiers have in BiGG, VMH, KEGG or MetaCyc, so a group may be only a fragment of its pathway.
Identifiers like btrh:F543_17070 are KEGG genes, often of other species, which seem to stand in for this genome's matching genes.

1. Endotoxin Synthesis (myristoyl transferase), EC 2.3.1.-
   kdo2-lipid a + ACP <=> Lauroyl-KDO2-lipid IV(A) + Myristoyl-ACP  (cytosol)
   Genes: btrh:F543_17070

2. Udp-2,3-Bis(3-Hydroxytetradecanoyl)Glucosamine:2,3-Bis-(3-Hydroxytetradecanoyl)-Alpha-D-Glucosaminyl-1-Phosphate 2,3-Bis(3-Hydroxytetradecanoyl)-Glucosaminyltransferase, EC 2.4.1.182
   UDP-2,3-bis(3-hydroxytetradecanoyl)glucosamine + Lipid X <=> Lipid A disaccharide + UDP  (cytosol)
   Genes: bacc:BRDCF_p905

3. 3-Deoxy-Manno-Octulosonate-8-Phosphatase, EC 3.1.3.45
   3-Deoxy-D-manno-octulosonate8-phosphate + H2O => Phosphate + KDO  (cytosol)
   Genes: era:ERE_05920

4. CTP:3-deoxy-D-manno-octulosonate cytidylyltransferase, EC 2.7.7.38
   KDO + CTP => CMP-KDO + PPi + H+  (cytosol)
   Genes: cmed:FE773_05215

Subsystem: Lipopolysaccharide biosynthesis